EMBL GEMs Mameliella alba CGMCC 1 7290, a genome-scale metabolic model of Mameliella alba CGMCC 1 7290: subsystems with one or two reactions
The model file names no subsystems; reactions are grouped by the subsystem or pathway that their identifiers have in BiGG, VMH, KEGG or MetaCyc, so a group may be only a fragment of its pathway.

- Coenzyme A + 3-Oxoadipyl-CoA -> Acetyl-CoA + Succinyl-CoA in the cytosol. 3-oxoadipyl-CoA thiolase (EC 2.3.1.174), encoded by WP_043141682.1 or WP_074622949.1.
Subsystem: Benzoate degradation

- (S)-2-Acetolactate + H+ -> CO2 + R Acetoin in the cytosol. Acetolactate decarboxylase (EC 4.1.1.5), no gene assigned.
Subsystem: Carbohydrate Metabolism

- ATP + Coenzyme A + Propionate (n-C3:0) -> AMP + Propanoyl-CoA + Diphosphate in the cytosol. Acetyl-CoA synthase (propionate) (EC 6.2.1.17), encoded by WP_069209345.1 or WP_074621376.1 or WP_074623027.1.
- Coenzyme A + Nicotinamide adenine dinucleotide + (S)-Methylmalonate semialdehyde -> CO2 + Nicotinamide adenine dinucleotide - reduced + Propanoyl-CoA in the cytosol. (S)-Methylmalonate semialdehyde:NAD+ oxidoreductase (CoA-propanoylating) (EC 1.2.1.27), no gene assigned.
Subsystem: Propanoate metabolism

- AMP + Inorganic triphosphate <-> ADP + Diphosphate in the cytosol. Adenylate kinase (Inorganic triphosphate) (EC 2.7.4.3), encoded by WP_074623644.1.
- ATP + Ammonium + UTP -> ADP + CTP + 2 H+ + Phosphate in the cytosol. CTP synthase  NH3 (EC 6.3.4.2), encoded by WP_043137979.1.
Subsystem: Nucleotide Metabolism

- DAMP + DATP <-> 2 DADP in the cytosol. Adenylate kinase (d form), encoded by WP_043137346.1 or WP_074623644.1.
- ATP + H+ + Sulfate -> Adenosine 5'-phosphosulfate + Diphosphate in the cytosol. Sulfate adenylyltransferase (EC 2.7.7.4), encoded by WP_074621855.1.
Subsystem: Nucleotides

- 5-amino-1-(5-phospho-D-ribosyl)imidazole + CO2 <-> 5-amino-1-(5-phospho-D-ribosyl)imidazole-4-carboxylate + H+ in the cytosol. Phosphoribosylaminoimidazole carboxylase (EC 4.1.1.21), encoded by WP_043140869.1 and WP_074621862.1.
Subsystem: IMP Biosynthesis

- 2-Oxoglutarate + D-Alanine <-> D-Glutamate + Pyruvate in the cytosol. D-alanine transaminase (EC 2.6.1.21), encoded by WP_043142116.1.
Subsystem: Stickland Reaction

- D-Glyceraldehyde + H+ + Nicotinamide adenine dinucleotide phosphate - reduced -> Glycerol + Nicotinamide adenine dinucleotide phosphate in the cytosol. Alcohol dehydrogenase  glycerol  NADP (EC 1.1.1.72), encoded by WP_074622090.1 or WP_074622397.1.
- D-Glyceraldehyde + H2O + Nicotinamide adenine dinucleotide -> (R)-Glycerate + 2 H+ + Nicotinamide adenine dinucleotide - reduced in the cytosol. D-Glyceraldehyde dehydrogenase (EC 1.2.1.3), encoded by WP_074622299.1.
Subsystem: Glycerolipid metabolism

- Hydrogen peroxide + Methanol -> Formaldehyde + 2 H2O in the cytosol. Peroxidase (multiple substrates) (EC 1.11.1.7), encoded by WP_074622965.1.
- Formaldehyde + H2O + Nicotinamide adenine dinucleotide -> Formate + 2 H+ + Nicotinamide adenine dinucleotide - reduced in the cytosol. Aldehyde dehydrogenase  formaldehyde  NAD (EC 1.2.1.46), encoded by WP_074622299.1 or WP_074622707.1.
Subsystem: Redox Metabolism

- Allantoin [extracellular space] + H+ [extracellular space] <-> Allantoin [cytosol] + H+ [cytosol]. Allantoin transport in via proton symport, encoded by WP_043139578.1.
- Guanosine + H2O -> Guanine + D-Ribose in the cytosol. Gnnuc (EC 3.2.2.8), encoded by WP_074620322.1.
Subsystem: Purine metabolism

- 2-Demethylmenaquinone 8 + S-Adenosyl-L-methionine + H+ -> S-Adenosyl-L-homocysteine + Menaquinol 8 in the cytosol. S-adenosylmethione:2-demthylmenaquinone methyltransferase (menaquinone 8), encoded by WP_074622133.1.
Subsystem: Ubiquinone Biosynthesis

- Adenosine 5'-phosphosulfate + Reduced thioredoxin -> AMP + 2 H+ + Sulfite + Oxidized thioredoxin in the cytosol. Adenosine 5'-phosphosulfate reductase; (EC 1.8.4.10), encoded by WP_069211625.1.
Subsystem: Sulfur metabolism

- Betaine aldehyde + H2O + Nicotinamide adenine dinucleotide -> Glycine betaine + 2 H+ + Nicotinamide adenine dinucleotide - reduced in the cytosol. Betaine-aldehyde dehydrogenase (EC 1.2.1.8), encoded by WP_074623043.1.
- L-Serine -> H+ + Pyruvate + Ammonia in the cytosol. SER AL (EC 4.3.1.19), encoded by WP_074621762.1.
Subsystem: Glycine, serine and threonine metabolism

- Betaine aldehyde + H2O + Nicotinamide adenine dinucleotide phosphate -> Glycine betaine + 2 H+ + Nicotinamide adenine dinucleotide phosphate - reduced in the cytosol. Betaine-aldehyde dehydrogenase (EC 1.2.1.8), encoded by WP_074623043.1.
- H2O + Choline sulfate -> Choline + H+ + Sulfate in the cytosol. CHOLINE-SULFATASE-RXN (EC 3.1.6.6), encoded by WP_074623317.1.
Subsystem: Alternate Carbon and Nitrogen source, Amines and Polyamines Metabolism

- Choline + Flavin adenine dinucleotide oxidized -> Betaine aldehyde + Flavin adenine dinucleotide reduced in the cytosol. Choline dehydrogenase  FAD dependent (EC 1.1.99.1), encoded by WP_074622178.1.
Subsystem: Other function

- Coenzyme A + 2 H2O + 1,2-Dihydroxy-1,2-dihydrophenylacetyl-CoA -> (3S)-3-Hydroxyadipyl-CoA + Acetyl-CoA + H+ + H2 in the cytosol. 1,2-Dihydroxy-1,2-dihydrophenylacetyl-CoA Hydratase/Isomerase/Ketothiolase complex, encoded by (WP_069209860.1 and WP_074622944.1 and WP_074622949.1) or (WP_074621811.1 and WP_074622944.1 and WP_074622949.1).
Subsystem: Phenylacetyl-CoA pathway

- GTP + 3 H2O -> Formate + 2 H+ + Diphosphate + 2 5 Diamino 6 hydroxy 4 5 phosphoribosylamino pyrimidine in the cytosol. GTP cyclohydrolase II, encoded by WP_074621146.1 or WP_074621656.1.
- H+ + H2O + 2 5 Diamino 6 hydroxy 4 5 phosphoribosylamino pyrimidine -> 5-Amino-6-(5'-phosphoribosylamino)uracil + Ammonium in the cytosol. Diaminohydroxyphosphoribosylaminopyrimidine deaminase, encoded by WP_074623139.1.
Subsystem: Riboflavin metabolism

- Formate + Nicotinamide adenine dinucleotide -> CO2 + Nicotinamide adenine dinucleotide - reduced in the cytosol. Formate dehydrogenase (EC 1.2.1.2), encoded by (WP_043141635.1 and WP_074621094.1) or (WP_043141635.1 and WP_074621980.1) or (WP_043137026.1 and WP_043137033.1 and WP_074622170.1 and WP_074622171.1).
Subsystem: Methane metabolism

- CO2 + H+ + Ferredoxin (reduced form 4:2) -> Formate + Ferredoxin (oxidized form 4:2) in the cytosol. Formate Dehydrogenase(Ferredoxin dependent), encoded by WP_074621094.1.
Subsystem: Wood Ljungadhl Pathway

- FMN + H+ + Nicotinamide adenine dinucleotide phosphate - reduced -> Nicotinamide adenine dinucleotide phosphate + Flavin mononucleotide reduced in the cytosol. FMN reductase  NADPH dependent, no gene assigned.
Subsystem: Membrane bioenergetics

- H+ + Nicotinamide adenine dinucleotide phosphate + 2 Reduced ferredoxin <-> Nicotinamide adenine dinucleotide phosphate - reduced + 2 Oxidized ferredoxin in the cytosol. Ferredoxin---NADP+ reductase (EC 1.18.1.2), no gene assigned.
Subsystem: Photosynthesis

- Flavin adenine dinucleotide oxidized [cytosol] + D-Gluconate [periplasm] <-> Flavin adenine dinucleotide reduced [cytosol] + 2-Dehydro-D-gluconate [periplasm]. GADktpp (EC 1.1.99.3), encoded by WP_043139786.1 and WP_074622923.1.
Subsystem: Glycolysis

- 5 L Glutamyl L alanine -> L-Alanine + 5-Oxoproline in the cytosol. GGLUCT2, no gene assigned.
Subsystem: Membrane Metabolism

- H2O + Tryptophanyl-beta-D-glucuronide -> D-Glucuronate + H+ + L-Tryptophan in the cytosol. Beta-glucuronidase (tryptophanyl), no gene assigned.
- L-Tryptophan + UDP-D-glucuronate <-> UDP + Tryptophanyl-beta-D-glucuronide in the cytosol. Glucuronosyltransferase (tryptophanyl), no gene assigned.
Subsystem: Galactose metabolism

- Glyoxylate + H+ + Nicotinamide adenine dinucleotide - reduced -> Glycolate + Nicotinamide adenine dinucleotide in the cytosol. Glycolate dehydrogenase (NAD) (EC 1.1.1.79), encoded by WP_069209999.1 or WP_074621190.1 or WP_074621295.1 or WP_074622995.1 or WP_074623642.1.
- Glyoxylate + H+ + Nicotinamide adenine dinucleotide phosphate - reduced -> Glycolate + Nicotinamide adenine dinucleotide phosphate in the cytosol. Glycolate dehydrogenase (NADP) (EC 1.1.1.79), encoded by WP_074621190.1 or WP_074622995.1 or WP_074623642.1.
Subsystem: Glyoxylate Metabolism

- (R)-S-Lactoylglutathione <-> Reduced glutathione + Methylglyoxal in the cytosol. Glyoxalase I; Ni-dependent (EC 4.4.1.5), encoded by WP_074623459.1.
Subsystem: Calvin cycle/Pentose phosphate pathway

- 2 Reduced glutathione + Hydrogen peroxide -> Oxidized glutathione + 2 H2O in the cytosol. Glutathione peridoxase (EC 1.11.1.9), encoded by WP_074623313.1.
- ATP + 2 H2O + 5-Oxoproline -> ADP + L-Glutamate + H+ + Phosphate in the cytosol. 5-Oxoproline amidohydrolase (ATP-hydrolysing) (ir) (EC 3.5.2.9), encoded by WP_074621337.1 or WP_074621338.1.
Subsystem: Glutathione metabolism

- Hydroxymethylglutaryl CoA -> Acetoacetate + Acetyl-CoA in the cytosol. Hydroxymethylglutaryl-CoA lyase (EC 4.1.3.4), encoded by WP_074620873.1.
Subsystem: Terpenoid backbone biosynthesis

- Isocitrate + Nicotinamide adenine dinucleotide <-> 2-Oxoglutarate + CO2 + Nicotinamide adenine dinucleotide - reduced in the cytosol. Isocitrate dehydrogenase (NAD) (EC 1.1.1.41), encoded by WP_083242317.1.
Subsystem: Citrate cycle (TCA cycle)

- Acetyl-CoA + 20 H+ + 7 Malonyl-CoA + 14 Nicotinamide adenine dinucleotide phosphate - reduced -> 7 CO2 + 8 Coenzyme A + 6 H2O + Hexadecanoate (n-C16:0) + 14 Nicotinamide adenine dinucleotide phosphate in the cytosol. B-ketoacyl synthetase (palmitate, n-C16:0) (EC 2.3.1.85), encoded by WP_043139241.1 and WP_043145187.1.
Subsystem: Fatty acid elongation

- Potassium [cytosol] + H+ [extracellular space] -> H+ [cytosol] + Potassium [extracellular space]. Potassium transport out via proton antiport, encoded by WP_043142983.1 or WP_043142987.1 or WP_043142992.1 or WP_074622492.1 or WP_074622493.1.
Subsystem: Channel-type facilitator

- H2O + Maltose -> 2 D-Glucose in the cytosol. Alpha glucosidase (EC 3.2.1.20), encoded by WP_074620408.1.
Subsystem: Starch and sucrose metabolism

- D-Glucose 6-phosphate -> 1D-myo-Inositol 1-phosphate in the cytosol. Myo Inositol 1 phosphate synthase (EC 5.5.1.4), encoded by WP_074622758.1.
Subsystem: Inositol phosphate metabolism

- Coenzyme A + Nicotinamide adenine dinucleotide + Propanal <-> H+ + Nicotinamide adenine dinucleotide - reduced + Propanoyl-CoA in the cytosol. Methylmalonate-semialdehyde dehydrogenase (propanol) (EC 1.2.1.87), encoded by WP_074620421.1.
Subsystem: 1 2 Propanediol Catabolism

- Coenzyme A + Malonate semialdehyde + Nicotinamide adenine dinucleotide -> Acetyl-CoA + CO2 + Nicotinamide adenine dinucleotide - reduced in the cytosol. Methylmalonate-semialdehyde dehydrogenase (malonic semialdehyde) (EC 1.2.1.27), encoded by WP_074620421.1.
Subsystem: Inositol Metabolism

- H+ + Ammonia <-> Ammonium in the cytosol. Ammomnium proton dissociation, spontaneous (no gene).
Subsystem: Other

- ATP + H2O -> ADP + H+ + Phosphate in the cytosol. Nucleoside-triphosphatase (ATP) (EC 3.6.4.9), encoded by WP_043140498.1 or WP_043142086.1 or WP_074620740.1.
- ATP + H2O -> ADP + H+ + Phosphate in the cytosol. ATP maintenance requirement (EC 3.6.1.15, 3.6.1.3, 3.6.1.5), spontaneous (no gene).
Subsystem: Biomass and maintenance functions

- ATP [cytosol] + H2O [cytosol] + Ornithine [extracellular space] -> ADP [cytosol] + H+ [cytosol] + Ornithine [cytosol] + Phosphate [cytosol]. Ornithine transport via ABC system (EC 3.6.3.21), encoded by WP_043137994.1 and WP_069209095.1 and WP_074620292.1 and WP_074621599.1.
Subsystem: ORN transport

- H+ + Oxalate -> CO2 + Formate in the cytosol. Oxalate decarboxylase (EC 4.1.1.2), encoded by WP_043139959.1.
Subsystem: Photorespiration/Glyoxylate Degredation

- H+ + Pyruvate + Lipoamide -> CO2 + S-Acetyldihydrolipoamide in the cytosol. Pyruvate dehydrogenase (lipoamide) (EC 1.2.4.1), encoded by WP_043145978.1.
- Coenzyme A + S-Acetyldihydrolipoamide <-> Acetyl-CoA + Dihydrolipoamide in the cytosol. Pyruvate dehydrogenase (dihydrolipoamide) reversible (EC 2.3.1.12), encoded by WP_074623359.1.
Subsystem: Gluconeogenesis

- H2 + O2 + Phenylacetyl-CoA -> 1,2-Dihydroxy-1,2-dihydrophenylacetyl-CoA in the cytosol. Phenylacetyl-CoA oxygenase/reductase, encoded by (WP_043145887.1 and WP_069210274.1 and WP_074621798.1 and WP_074622947.1 and WP_074622948.1) or (WP_043145887.1 and WP_069210274.1 and WP_074622946.1 and WP_074622947.1 and WP_074622948.1).
Subsystem: Phenylalanine metabolism

- H2O + Phosphatidylethanolamine (dihexadecanoyl, n-C16:0) -> 2-Acyl-sn-glycero-3-phosphoethanolamine (n-C16:0) + H+ + Hexadecanoate (n-C16:0) in the cytosol. PLIPA1E160 (EC 3.1.1.32), no gene assigned.
- H2O + Phosphatidylethanolamine (dioctadecanoyl, n-C18:0) -> 2-Acyl-sn-glycero-3-phosphoethanolamine (n-C18:0) + H+ + Octadecanoate (n-C18:0) in the cytosol. PLIPA1E180 (EC 3.1.1.32), no gene assigned.
Subsystem: Fatty Acid Metabolism

- ATP + Diphosphate -> ADP + Inorganic triphosphate in the cytosol. Polyphosphate kinase, encoded by WP_043139087.1 or WP_043144289.1.
- ATP + Phosphate -> ADP + Diphosphate in the cytosol. Polyphosphate kinase, encoded by WP_043139087.1.
Subsystem: Respiration

- O2 + Pyridoxine -> Hydrogen peroxide + Pyridoxal in the cytosol. Pyridoxine oxidase (EC 1.4.3.5), encoded by WP_069208383.1.
Subsystem: Vitamin B6 metabolism

- Phosphoenolpyruvate [cytosol] + D-Sorbitol [extracellular space] -> Pyruvate [cytosol] + D-Sorbitol 6-phosphate [cytosol]. D-sorbitol transport via PEP:Pyr PTS, no gene assigned.
Subsystem: PEP-dependent transporter

- H+ [extracellular space] + D-Sorbitol [extracellular space] -> H+ [cytosol] + D-Sorbitol [cytosol]. D sorbitol transport in via proton symport, no gene assigned.
Subsystem: Secondary transporters

- Pyruvate + L-Serine <-> L-Alanine + Hydroxypyruvate in the cytosol. Serine-pyruvate aminotransferase (EC 2.6.1.51), encoded by WP_074621395.1 or WP_074623633.1.
Subsystem: Alanine, aspartate and glutamate metabolism

- H+ + Nicotinamide adenine dinucleotide phosphate - reduced + Succinyl-CoA <-> Coenzyme A + Nicotinamide adenine dinucleotide phosphate + Succinic semialdehyde in the cytosol. Succinyl-coA reductase (NADPH) (EC 1.2.1.76), encoded by WP_074621975.1.
Subsystem: Oxidoreduction of electron transfer metabolites

- ATP [cytosol] + H2O [cytosol] + Succinate [extracellular space] -> ADP [cytosol] + H+ [cytosol] + Phosphate [cytosol] + Succinate [cytosol]. Succinate transport via ABC system, encoded by WP_074621310.1.
Subsystem: SUCC transport

- Hydrogen peroxide + Reduced thioredoxin -> 2 H2O + Oxidized thioredoxin in the cytosol. Hydrogen peroxide reductase (thioredoxin) (EC 1.11.1.16), encoded by (WP_043142727.1 and WP_074620758.1) or (WP_074620758.1 and WP_074623110.1).
Subsystem: Cofactor and Prosthetic Group Metabolism

- H2O + Thiamin -> 4-Amino-5-hydroxymethyl-2-methylpyrimidine + 4-Methyl-5-(2-hydroxyethyl)-thiazole + H+ in the cytosol. Thiaminase (EC 3.5.99.2), encoded by WP_074620427.1.
Subsystem: Thiamine metabolism

- 2-Oxoglutarate + L-Tryptophan <-> L-Glutamate + Indolepyruvate in the cytosol. Tryptophan transaminase (EC 2.6.1.27), encoded by WP_069210292.1 or WP_074620543.1 or WP_074621497.1 or WP_074622612.1.
Subsystem: Tryptophan metabolism

- 2 H+ + H2O + Urea -> CO2 + 2 Ammonium in the cytosol. Urease (EC 3.5.1.5), encoded by WP_043135940.1 and WP_074621057.1 and WP_074621061.1.
Subsystem: UREA CYCLE

- ATP [cytosol] + H2O [cytosol] + Urea [periplasm] -> ADP [cytosol] + H+ [cytosol] + Phosphate [cytosol] + Urea [cytosol]. Urea transport via ABC system (periplasm), encoded by WP_043135930.1 and WP_043135933.1 and WP_074620555.1 and WP_074621054.1 and WP_074621056.1.
Subsystem: Transport, ABC system